AGORA2 Lactobacillus casei 12A: Glutamate metabolism
Organism: Lactobacillus casei 12A
7 reactions and 8 genes.
Reactions are grouped by the subsystem they have in other AGORA2 strains.

1. glutamate racemase (GLUR), EC 5.1.1.3
   D-Glutamate <-> L-glutamate  (cytoplasm)
   Genes: 1051650.4.673.peg

2. ATP:L-glutamate 1-phosphotransferase (G1PT)
   ATP + L-glutamate + H+ <-> ADP + L-Glutamyl 1-phosphate  (cytoplasm)
   Genes: WP_003564267.1 or P258_RS0107065

3. Glutamine Synthetase (GLNS), EC 6.3.1.2
   ATP + L-glutamate + Ammonium -> ADP + L-glutamine + H+ + phosphate  (cytoplasm)
   Genes: 1051650.4.964_18.peg

4. L-Glutamate:NADP+ oxidoreductase (transaminating) (GLUOX), EC 1.4.1.13
   2 L-glutamate + NADP+ <-> 2-Oxoglutarate + L-glutamine + H+ + NADPH  (cytoplasm)
   Genes: P258_RS0104685 and P258_RS0104690

5. glutamate dehydrogenase (NADP) (GLUDy), EC 1.4.1.4
   L-glutamate + H2O + NADP+ <-> 2-Oxoglutarate + H+ + NADPH + Ammonium  (cytoplasm)
   Genes: 1051650.4.502_8.peg

6. glutamate synthase (NADH2) (GLUSx), EC 1.4.1.13
   2-Oxoglutarate + L-glutamine + H+ + NADH -> 2 L-glutamate + NAD+  (cytoplasm)
   Genes: 1051650.4.2452_1.peg

7. Glutamate Decarboxylase (GLUDC), EC 4.1.1.15
   L-glutamate + H+ -> 4-Aminobutanoate + CO2  (cytoplasm)